Transport [c, e] in Saccharomyces cerevisiae S288C (part 1 of 2)
Subsystem of The Consensus Genome-Scale Metabolic Model of Yeast (SysBioChalmers/yeast-GEM), a genome-scale metabolic model of Saccharomyces cerevisiae S288C. It holds 267 reactions and 119 genes.

- ATP [cytoplasm] + H2O [cytoplasm] → ADP [cytoplasm] + H+ [extracellular] + phosphate [cytoplasm]. ATPase, plasma membrane (EC 3.6.1.5, 3.6.3.6), encoded by (PMP1 and PMP2 and PMA1) or (PMP1 and PMP2 and PMA2) or YND1. PMID 10409709.
- (R)-mevalonate [extracellular] ⇌ (R)-mevalonate [cytoplasm]. (R)-mevalonate transport, encoded by AQR1 or JEN1. PMID 15215118.
- (R,R)-2,3-butanediol [cytoplasm] ⇌ (R,R)-2,3-butanediol [extracellular]. (R,R)-butanediol transport, no gene assigned. PMID 10938079.
- 2-methylbutyl acetate [cytoplasm] → 2-methylbutyl acetate [extracellular]. 2-methylbutyl transport, no gene assigned. PMID 10653746.
- gamma-aminobutyrate [extracellular] + H+ [extracellular] → gamma-aminobutyrate [cytoplasm] + H+ [cytoplasm]. 4-aminobutyrate transport, encoded by UGA4 or PUT4.
- 5-aminolevulinate [extracellular] + H+ [extracellular] → 5-aminolevulinate [cytoplasm] + H+ [cytoplasm]. 5-aminolevulinate transport, encoded by UGA4.
- 5-formyltetrahydrofolic acid [extracellular] ⇌ 5-formyltetrahydrofolic acid [cytoplasm]. 5-formyltetrahydrofolic acid transport, no gene assigned. PMID 8573145.
- 8-amino-7-oxononanoate [extracellular] + H+ [extracellular] → 8-amino-7-oxononanoate [cytoplasm] + H+ [cytoplasm]. 8-Amino-7-oxononanoate transport, encoded by BIO5. PMID 10333520.
- acetate [cytoplasm] ⇌ acetate [extracellular]. acetate transport, encoded by ADY2. PMID 14968426.
- ethyl acetate [cytoplasm] → ethyl acetate [extracellular]. acetic ester transport, no gene assigned. PMID 10653746.
- adenine [extracellular] + H+ [extracellular] → adenine [cytoplasm] + H+ [cytoplasm]. adenine transport, encoded by FCY2 or FCY21 or FCY22.
- adenosine [extracellular] + H+ [extracellular] → adenosine [cytoplasm] + H+ [cytoplasm]. adenosine transport, encoded by FUN26. PMID 10827169.
- allantoate [extracellular] → allantoate [cytoplasm]. allantoate uniport, encoded by DAL5.
- allantoin [extracellular] → allantoin [cytoplasm]. allantoin uniport, encoded by DAL4.
- ammonium [extracellular] ⇌ ammonium [cytoplasm]. ammonia transport, encoded by ATO3 or MEP1 or MEP2 or MEP3. PMID 12966084.
- biotin [extracellular] + H+ [extracellular] → biotin [cytoplasm] + H+ [cytoplasm]. biotin uptake, encoded by VHT1.
- cytidine [extracellular] + H+ [extracellular] → cytidine [cytoplasm] + H+ [cytoplasm]. cytidine transport, encoded by FUN26. PMID 10827170.
- cytosine [extracellular] + H+ [extracellular] → cytosine [cytoplasm] + H+ [cytoplasm]. cytosine transport, encoded by FCY2 or FCY21 or FCY22 or TPN1.
- D-fructose [extracellular] → D-fructose [cytoplasm]. D-fructose transport, encoded by HXT15 or HXT7 or HXT6 or HXT3 or HXT13 or HXT10 or HXT4 or HXT1 or HXT5 or HXT8 or HXT9 or HXT16 or HXT2 or HXT17 or HXT11. equation curated (Issue #332)
- D-galactose [extracellular] + H+ [extracellular] → D-galactose [cytoplasm] + H+ [cytoplasm]. D-galactose transport, encoded by HXT10 or HXT9 or GAL2 or HXT14 or HXT11.
- (R)-lactate [extracellular] + H+ [extracellular] → (R)-lactate [cytoplasm] + H+ [cytoplasm]. D-lactate transport, encoded by JEN1.
- D-mannose [extracellular] + H+ [extracellular] → D-mannose [cytoplasm] + H+ [cytoplasm]. D-mannose transport, encoded by HXT15 or HXT7 or HXT1 or HXT6 or HXT3 or HXT13 or HXT10 or HXT5 or HXT8 or HXT9 or HXT16 or HXT17 or HXT11.
- episterol [extracellular] ⇌ episterol [cytoplasm]. episterol transport, encoded by PDR11 or AUS1. PMID 12077145.
- ergosterol [extracellular] ⇌ ergosterol [cytoplasm]. ergosterol transport, encoded by PDR11 or AUS1. PMID 12077145.
- ethanolamine [extracellular] ⇌ ethanolamine [cytoplasm]. ethanolamine transport, encoded by HNM1. PMID 15201274.
- fecosterol [extracellular] ⇌ fecosterol [cytoplasm]. fecosterol transport, encoded by PDR11 or AUS1. PMID 12077145.
- folate [extracellular] ⇌ folate [cytoplasm]. folic acid transport, no gene assigned. PMID 15215118.
- D-glucose [extracellular] → D-glucose [cytoplasm]. glucose transport, encoded by HXT15 or MPH2 or HXT7 or HXT6 or HXT3 or STL1 or HXT13 or HXT10 or HXT4 or HXT1 or HXT5 or HXT8 or HXT9 or HXT16 or MPH3 or GAL2 or HXT2 or HXT17 or HXT11 or CIN10. PMID 10618490.
- glutathione [extracellular] → glutathione [cytoplasm]. glutathione transport, encoded by OPT1. PMID 10788431.
- 1-(sn-glycero-3-phospho)-1D-myo-inositol [extracellular] ⇌ 1-(sn-glycero-3-phospho)-1D-myo-inositol [cytoplasm]. glycero-3-phospho-1-inositol transport, encoded by GIT1. PMID 15145930.
- sn-glycero-3-phosphocholine [extracellular] ⇌ sn-glycero-3-phosphocholine [cytoplasm]. glycero-3-phosphocholine transport, encoded by GIT1. PMID 15145930.
- H+ [extracellular] + L-glycine [extracellular] ⇌ H+ [cytoplasm] + L-glycine [cytoplasm]. glycine transport, encoded by AGP1 or GAP1 or TAT2 or PUT4 or DIP5. PMID 9573211.
- guanine [extracellular] + H+ [extracellular] → guanine [cytoplasm] + H+ [cytoplasm]. guanine transport, encoded by FCY2 or FCY21 or FCY22.
- H+ [extracellular] + myo-inositol [extracellular] → H+ [cytoplasm] + myo-inositol [cytoplasm]. inositol transport, encoded by ITR1 or ITR2.
- iron(2+) [extracellular] → iron(2+) [cytoplasm]. iron (II) transport, encoded by FET4 or FET3. PMID 9115232.
- isoamyl acetate [cytoplasm] → isoamyl acetate [extracellular]. isoamyl acetate transport, no gene assigned. PMID 10653746.
- isobutyl acetate [cytoplasm] → isobutyl acetate [extracellular]. isobutyl acetate transport, no gene assigned. PMID 10653746.
- H+ [extracellular] + L-alanine [extracellular] → H+ [cytoplasm] + L-alanine [cytoplasm]. L-alanine transport, encoded by AGP1 or GAP1 or PUT4 or DIP5. PMID 7495881, 9489675.
- H+ [extracellular] + L-arginine [extracellular] → H+ [cytoplasm] + L-arginine [cytoplasm]. L-arganine transport, encoded by CAN1 or GAP1 or ALP1.
- H+ [extracellular] + L-asparagine [extracellular] → H+ [cytoplasm] + L-asparagine [cytoplasm]. L-asparagine transport, encoded by AGP1 or GNP1 or GAP1 or DIP5. PMID 8660458.
- H+ [extracellular] + L-aspartate [extracellular] → H+ [cytoplasm] + L-aspartate [cytoplasm]. L-aspartate transport, encoded by AGP3 or GAP1 or DIP5.
- (R)-carnitine [extracellular] ⇌ (R)-carnitine [cytoplasm]. L-carnitine transport, encoded by AGP2.
- H+ [extracellular] + L-cysteine [extracellular] → H+ [cytoplasm] + L-cysteine [cytoplasm]. L-cystine transport, encoded by BAP2 or TAT1 or AGP1 or BAP3 or GNP1 or GAP1 or TAT2. PMID 9573211.
- H+ [extracellular] + L-glutamate [extracellular] → H+ [cytoplasm] + L-glutamate [cytoplasm]. L-glutamate transport, encoded by AGP1 or AGP3 or GAP1 or DIP5.
- H+ [extracellular] + L-glutamine [extracellular] → H+ [cytoplasm] + L-glutamine [cytoplasm]. L-glutamine transport, encoded by AGP1 or GNP1 or GAP1 or DIP5.
- H+ [extracellular] + L-histidine [extracellular] → H+ [cytoplasm] + L-histidine [cytoplasm]. L-histidine transport, encoded by TAT1 or HIP1 or GAP1.
- H+ [extracellular] + L-isoleucine [extracellular] → H+ [cytoplasm] + L-isoleucine [cytoplasm]. L-isoleucine transport, encoded by BAP2 or TAT1 or AGP1 or BAP3 or GAP1.
- (S)-lactate [extracellular] + H+ [extracellular] → (S)-lactate [cytoplasm] + H+ [cytoplasm]. L-lactate transport, encoded by JEN1. PMID 10198029.
- H+ [extracellular] + L-leucine [extracellular] → H+ [cytoplasm] + L-leucine [cytoplasm]. L-leucine transport, encoded by BAP2 or TAT1 or AGP1 or BAP3 or GNP1 or GAP1.
- H+ [extracellular] + L-lysine [extracellular] → H+ [cytoplasm] + L-lysine [cytoplasm]. L-lysine transport, encoded by GAP1 or LYP1.
- H+ [extracellular] + L-methionine [extracellular] → H+ [cytoplasm] + L-methionine [cytoplasm]. L-methionine transport, encoded by BAP2 or AGP1 or BAP3 or GNP1 or MUP1 or MUP3 or GAP1.
- H+ [extracellular] + L-phenylalanine [extracellular] → H+ [cytoplasm] + L-phenylalanine [cytoplasm]. L-phenylalanine transport, encoded by BAP2 or AGP1 or BAP3 or GAP1 or TAT2.
- H+ [extracellular] + L-proline [extracellular] → H+ [cytoplasm] + L-proline [cytoplasm]. L-proline transport, encoded by GAP1 or PUT4.
- H+ [extracellular] + L-serine [extracellular] → H+ [cytoplasm] + L-serine [cytoplasm]. L-serine transport, encoded by AGP1 or GNP1 or AGP3 or GAP1 or DIP5 or TMS1.
- H+ [extracellular] + L-threonine [extracellular] → H+ [cytoplasm] + L-threonine [cytoplasm]. L-threonine transport, encoded by AGP1 or GNP1 or GAP1. PMID 9489675.
- H+ [extracellular] + L-tryptophan [extracellular] → H+ [cytoplasm] + L-tryptophan [cytoplasm]. L-tryptophan transport, encoded by BAP2 or TAT1 or BAP3 or GAP1 or TAT2. PMID 9573211.
- H+ [extracellular] + L-tyrosine [extracellular] → H+ [cytoplasm] + L-tyrosine [cytoplasm]. L-tyrosine transport, encoded by BAP2 or TAT1 or AGP1 or BAP3 or GAP1 or TAT2.
- H+ [extracellular] + L-valine [extracellular] → H+ [cytoplasm] + L-valine [cytoplasm]. L-valine transport, encoded by BAP2 or TAT1 or AGP1 or BAP3 or GAP1.
- lanosterol [extracellular] ⇌ lanosterol [cytoplasm]. lanosterol transport, encoded by PDR11 or AUS1. PMID 12077145.
- H+ [extracellular] + maltose [extracellular] → H+ [cytoplasm] + maltose [cytoplasm]. maltose transport, encoded by MAL31 or MPH2 or MAL11 or MPH3. PMID 7483839.
- N,N'-diformyldityrosine [cytoplasm] → N,N'-diformyldityrosine [extracellular]. N,N'-diformyldityrosine transport, encoded by DTR1. PMID 12455697.
- nicotinate [extracellular] ⇌ nicotinate [cytoplasm]. nicotinate transport, encoded by TNA1. PMID 10869563.
- H+ [extracellular] + ornithine [extracellular] → H+ [cytoplasm] + ornithine [cytoplasm]. orntithine transport, encoded by GAP1.
- (R)-pantothenate [extracellular] + H+ [extracellular] → (R)-pantothenate [cytoplasm] + H+ [cytoplasm]. pantothenate transport, encoded by FEN2.
- phenethyl acetate [cytoplasm] → phenethyl acetate [extracellular]. phenethyl acetate transport, no gene assigned. PMID 10653746.
- H+ [extracellular] + phosphate [extracellular] → H+ [cytoplasm] + phosphate [cytoplasm]. phosphate transport, encoded by PHO89 or PHO87 or PHO90 or PHO84 or PHO91.
- H+ [extracellular] + potassium [extracellular] → H+ [cytoplasm] + potassium [cytoplasm]. potassium transport, encoded by NHX1 or TRK1. PMID 3043197.
- putrescine [cytoplasm] → putrescine [extracellular]. putrescine excretion, encoded by TPO5. PMID 15668236. Closed in the default model.
- H+ [extracellular] + putrescine [cytoplasm] → H+ [cytoplasm] + putrescine [extracellular]. putrescine transport, encoded by TPO1 or TPO4. PMID 9920864.
- H+ [extracellular] + pyridoxine [extracellular] → H+ [cytoplasm] + pyridoxine [cytoplasm]. pyridoxine symport, encoded by TPN1. PMID 12649274.
- H+ [extracellular] + pyruvate [extracellular] → H+ [cytoplasm] + pyruvate [cytoplasm]. pyruvate transport, encoded by JEN1.
- H+ [extracellular] + S-adenosyl-L-methionine [extracellular] → H+ [cytoplasm] + S-adenosyl-L-methionine [cytoplasm]. S-adenosyl-L-methionine transport, encoded by SAM3.
- H+ [extracellular] + S-methyl-L-methionine [extracellular] → H+ [cytoplasm] + S-methyl-L-methionine [cytoplasm]. S-methylmethionine permease, encoded by MMP1.
- H+ [extracellular] + sodium [cytoplasm] ⇌ H+ [cytoplasm] + sodium [extracellular]. sodium proton antiporter, encoded by NHX1 or NHA1.
- spermidine [cytoplasm] → spermidine [extracellular]. spermidine excretion, encoded by TPO5. PMID 15668236. Closed in the default model.
- H+ [extracellular] + spermidine [cytoplasm] → H+ [cytoplasm] + spermidine [extracellular]. spermidine transport, encoded by AGP2 or DUR3 or GAP1 or TPO1 or TPO4 or SAM3. PMID 17218313, 9920864.
- H+ [extracellular] + spermine [cytoplasm] → H+ [cytoplasm] + spermine [extracellular]. spermine transport, encoded by TPO2 or TPO1 or TPO4 or TPO3. PMID 9920864.
- sulphate [extracellular] → sulphate [cytoplasm]. sulfate uniport, encoded by SUL1 or SUL2.
- sulphite [cytoplasm] → sulphite [extracellular]. sulfite transport, encoded by SSU1. PMID 10870099.
- taurine [cytoplasm] ⇌ taurine [extracellular]. taurine transport, no gene assigned. PMID 8293962.
- H+ [extracellular] + thiamine [extracellular] → H+ [cytoplasm] + thiamine [cytoplasm]. thiamine transport, encoded by THI7 or NRT1 or THI72. MetaNetX ID curated (PR #220)
- H+ [extracellular] + uracil [extracellular] → H+ [cytoplasm] + uracil [cytoplasm]. uracil transport, encoded by FUR4.
- 2 H+ [extracellular] + urea [extracellular] → 2 H+ [cytoplasm] + urea [cytoplasm]. urea transport, encoded by DUR3.
- H+ [extracellular] + uridine [extracellular] → H+ [cytoplasm] + uridine [cytoplasm]. uridine transport, encoded by FUI1. PMID 10827169.
- H2O [extracellular] ⇌ H2O [cytoplasm]. water diffusion, encoded by AQY2 or AQY1. PMID 9765289.
- 2-isopropylmalate [cytoplasm] ⇌ 2-isopropylmalate [extracellular]. 2-isopropylmalate transport, no gene assigned.
- 2-methylbutanol [cytoplasm] ⇌ 2-methylbutanol [extracellular]. 2-methyl-1-butanol transport, no gene assigned.
- 2-methylbutanal [cytoplasm] ⇌ 2-methylbutanal [extracellular]. 2-methylbutanal transport, no gene assigned.
- isobutyraldehyde [cytoplasm] ⇌ isobutyraldehyde [extracellular]. 2-methylpropanal transport, no gene assigned.
- 2-phenylethanol [extracellular] ⇌ 2-phenylethanol [cytoplasm]. 2-phenylethanol transport, no gene assigned.
- (S)-3-methyl-2-oxopentanoate [extracellular] ⇌ (S)-3-methyl-2-oxopentanoate [cytoplasm]. 3-methyl-oxopentanoate trasport, no gene assigned.
- 3-methylbutanal [cytoplasm] ⇌ 3-methylbutanal [extracellular]. 3-methylbutanal transport, no gene assigned. MetaNetX ID curated (PR #220)
- 4-aminobenzoate [cytoplasm] ⇌ 4-aminobenzoate [extracellular]. 4-aminobenzoate transport, no gene assigned.
- 7,8-diaminononanoate [extracellular] ⇌ 7,8-diaminononanoate [cytoplasm]. 7,8-diaminononanoate transport, no gene assigned.
- acetaldehyde [extracellular] ⇌ acetaldehyde [cytoplasm]. acetaldehyde transport, no gene assigned.
- citrate [extracellular] ⇌ citrate [cytoplasm]. citrate transport, no gene assigned.
- CO2 [cytoplasm] ⇌ CO2 [extracellular]. CO2 transport, no gene assigned.
- D-arabinose [extracellular] ⇌ D-arabinose [cytoplasm]. D-arabinose transport, encoded by HXT7 or HXT4.
- alpha-D-glucosamine 6-phosphate [extracellular] ⇌ alpha-D-glucosamine 6-phosphate [cytoplasm]. D-glucosamine 6-phosphate uniport, no gene assigned.
- D-glucitol [extracellular] ⇌ D-glucitol [cytoplasm]. D-sorbitol transport, encoded by HXT15 or HXT13 or HXT16 or HXT17.
- D-xylose [extracellular] ⇌ D-xylose [cytoplasm]. D-xylose transport, encoded by HXT4.
- 2'-deoxyadenosine [extracellular] → 2'-deoxyadenosine [cytoplasm]. deoxyadenosine transport, no gene assigned.
- deoxycytidine [extracellular] → deoxycytidine [cytoplasm]. deoxycytidine transport, no gene assigned.
- 2'-deoxyguanosine [extracellular] → 2'-deoxyguanosine [cytoplasm]. deoxyguanosine transport, no gene assigned.
- 2'-deoxyinosine [extracellular] → 2'-deoxyinosine [cytoplasm]. deoxyinosine transport, no gene assigned.
- 2'-deoxyuridine [extracellular] → 2'-deoxyuridine [cytoplasm]. deoxyuridine transport, encoded by FUI1.
- dTTP [extracellular] ⇌ dTTP [cytoplasm]. dTTP uniport, no gene assigned.
- ethanol [cytoplasm] ⇌ ethanol [extracellular]. ethanol transport, no gene assigned.
- myristate [extracellular] ⇌ myristate [cytoplasm]. myristate (n-C14:0) transport, no gene assigned.
- formate [extracellular] ⇌ formate [cytoplasm]. formate transport, encoded by AQR1.
- fumarate [extracellular] ⇌ fumarate [cytoplasm]. formate transport, no gene assigned.
- glycolaldehyde [extracellular] ⇌ glycolaldehyde [cytoplasm]. glycoaldehyde transport, no gene assigned.
- glyoxylate [cytoplasm] ⇌ glyoxylate [extracellular]. glyoxylate transport, encoded by AQR1.
- guanosine [extracellular] → guanosine [cytoplasm]. guanosine transport, no gene assigned.
- H+ [extracellular] → H+ [cytoplasm]. H+ diffusion, no gene assigned.
- palmitate [extracellular] ⇌ palmitate [cytoplasm]. hexadecanoate (n-C16:0) transport, encoded by FAT1.
- palmitoleate [extracellular] ⇌ palmitoleate [cytoplasm]. hexadecenoate (n-C16:1) transport, encoded by FAT1.
- hypoxanthine [extracellular] ⇌ hypoxanthine [cytoplasm]. hypoxanthine transport, no gene assigned.
- indol-3-ylacetaldehyde [cytoplasm] ⇌ indol-3-ylacetaldehyde [extracellular]. indole-3-acetaldehyde transport, no gene assigned.
- inosine [extracellular] → inosine [cytoplasm]. inosine transport, no gene assigned.
- isoamylol [cytoplasm] ⇌ isoamylol [extracellular]. isoamyl alcohol transport, no gene assigned.
- isobutanol [cytoplasm] ⇌ isobutanol [extracellular]. isobutyl alcohol transport, no gene assigned.
- L-arabinitol [extracellular] ⇌ L-arabinitol [cytoplasm]. L-arabinitol transport, no gene assigned.
- L-arabinose [extracellular] ⇌ L-arabinose [cytoplasm]. L-arabinoase transport, encoded by HXT7 or HXT4.
- L-homoserine [extracellular] ⇌ L-homoserine [cytoplasm]. L-homoserine transport, no gene assigned.
- (S)-malate [extracellular] ⇌ (S)-malate [cytoplasm]. L-malate transport, no gene assigned.
- (S)-malate [extracellular] + 2-oxoglutarate [cytoplasm] ⇌ (S)-malate [cytoplasm] + 2-oxoglutarate [extracellular]. alpha-ketoglutarate/malate transporter, no gene assigned.
- 2-oxoglutarate [extracellular] ⇌ 2-oxoglutarate [cytoplasm]. 2-oxoglutarate transport, no gene assigned.
- L-glucitol [extracellular] ⇌ L-glucitol [cytoplasm]. L-sorbitol transport, encoded by HXT15 or HXT13 or HXT16 or HXT17.
- L-sorbose [extracellular] ⇌ L-sorbose [cytoplasm]. L-sorbose transport, encoded by HXT15 or HXT7 or HXT6 or HXT3 or HXT13 or HXT10 or HXT4 or HXT5 or HXT8 or HXT9 or HXT16 or HXT17 or HXT11.
- NMN [extracellular] → NMN [cytoplasm]. NMN transport, no gene assigned.
- oxygen [extracellular] ⇌ oxygen [cytoplasm]. O2 transport, no gene assigned.
- stearate [extracellular] ⇌ stearate [cytoplasm]. octadecanoate (n-C18:0) transport, encoded by FAT1.
- oxaloacetate [cytoplasm] ⇌ oxaloacetate [extracellular]. oxaloacetate transport, no gene assigned.
- glutathione disulfide [extracellular] → glutathione disulfide [cytoplasm]. oxidized glutathione uniport, encoded by OPT1.
- adenosine 3',5'-bismonophosphate [extracellular] ⇌ adenosine 3',5'-bismonophosphate [cytoplasm]. PAP uniport, no gene assigned.
- phenylacetaldehyde [cytoplasm] ⇌ phenylacetaldehyde [extracellular]. phenylacetaldehyde transport, no gene assigned.
- riboflavin [extracellular] → riboflavin [cytoplasm]. riboflavin transport, encoded by MCH5.
- D-ribose [extracellular] → D-ribose [cytoplasm]. ribose transporter, encoded by HXT7 or HXT4.
- succinate [extracellular] ⇌ succinate [cytoplasm]. succinate transport, no gene assigned.
- thymidine [extracellular] ⇌ thymidine [cytoplasm]. thymidine transport, no gene assigned.
- H+ [extracellular] + trehalose [extracellular] → H+ [cytoplasm] + trehalose [cytoplasm]. trehalose transporter, encoded by MAL11. PMID 10957961.
- tryptophol [cytoplasm] ⇌ tryptophol [extracellular]. tryptophol transport, no gene assigned.
- 9H-xanthine [extracellular] ⇌ 9H-xanthine [cytoplasm]. xanthine transport, no gene assigned.
- xanthosine [extracellular] → xanthosine [cytoplasm]. xanthosine transport, no gene assigned.
- xylitol [extracellular] ⇌ xylitol [cytoplasm]. xylitol transport, encoded by HXT15 or FPS1.
- 14-demethyllanosterol [extracellular] ⇌ 14-demethyllanosterol [cytoplasm]. 14-demethyllanosterol transport, no gene assigned.
- ergosta-5,7,22,24(28)-tetraen-3beta-ol [extracellular] ⇌ ergosta-5,7,22,24(28)-tetraen-3beta-ol [cytoplasm]. ergosta-5,7,22,24(28)-tetraen-3beta-ol transport, no gene assigned.
- octanoate [extracellular] ⇌ octanoate [cytoplasm]. octanoate (n-C8:0) transport, no gene assigned.
- decanoate [extracellular] ⇌ decanoate [cytoplasm]. decanoate (n-C10:0) transport, no gene assigned.
- laurate [extracellular] ⇌ laurate [cytoplasm]. laurate (n-C12:0) transport, encoded by FAT1.
- butyrate [extracellular] ⇌ butyrate [cytoplasm]. butyrate (n-C4:0) transport, encoded by AQR1.
- hexanoate [extracellular] ⇌ hexanoate [cytoplasm]. hexanoate (n-C6:0) transport, encoded by AQR1.
- oleate [extracellular] ⇌ oleate [cytoplasm]. octadecenoate (n-C18:1) transport, encoded by FAT1.
- ATP [cytoplasm] + H2O [cytoplasm] + cadmium(2+) [cytoplasm] → ADP [cytoplasm] + H+ [cytoplasm] + phosphate [cytoplasm] + cadmium(2+) [extracellular]. P-type cation-transporting ATPase (EC 3.6.3.3) (Cadmium resistance protein 2) (Cadmium-translocating P-type ATPase) (Cd(2+)-exporting ATPase), encoded by PCA1. added after new annotation (PR #142)
- ATP [cytoplasm] + H2O [cytoplasm] + sodium [cytoplasm] → ADP [cytoplasm] + H+ [cytoplasm] + phosphate [cytoplasm] + sodium [extracellular]. Sodium transport ATPase 5 (EC 3.6.3.7), encoded by ENA5 or ENA2 or ENA1. added after new annotation (PR #142)
- glycerol 2-phosphate(2-) [extracellular] ⇌ glycerol 2-phosphate(2-) [cytoplasm]. glycerol 2-phosphate(2-) transport, no gene assigned. added after the Biolog update (PR #149); bigg:GLYC2Ptex;glycerol 2-phosphate(2-)_P Source | MetaNetX ID curated (PR #220)
- H+ [extracellular] + O-phospho-L-threonine [extracellular] → H+ [cytoplasm] + O-phospho-L-threonine [cytoplasm]. L-Threonine phosphate transport in via proton symport, no gene assigned. added after the Biolog update (PR #149); seed:rxn11407;O-phospho-L-threonine_P Source
- H+ [extracellular] + guanosine 2'-monophosphate [extracellular] → H+ [cytoplasm] + guanosine 2'-monophosphate [cytoplasm]. Guanosine transport via proton symport, no gene assigned. added after the Biolog update (PR #149); guanosine 2'-monophosphate_P Source
- H+ [extracellular] + 3'-GMP [extracellular] → H+ [cytoplasm] + 3'-GMP [cytoplasm]. Guanosine transport via proton symport(for 3'-GMP), no gene assigned. added after the Biolog update (PR #149); 3'-GMP_P Source
- H+ [extracellular] + 2-phosphoglycolate [extracellular] → H+ [cytoplasm] + 2-phosphoglycolate [cytoplasm]. 2-Phosphoglycolate transport in/out via proton symport, no gene assigned. added after the Biolog update (PR #149); seed:rxn05473;2-phosphoglycolate_P Source
- cysteamine S-phosphate [extracellular] ⇌ cysteamine S-phosphate [cytoplasm]. cysteamine S-phosphate transport via proton symport, no gene assigned. added after the Biolog update (PR #149); cysteamine S-phosphate_P Source
- H+ [extracellular] + 2-aminobutanoate [extracellular] → H+ [cytoplasm] + 2-aminobutanoate [cytoplasm]. 2-aminobutyrate transport, no gene assigned. added after the Biolog update (PR #149); 2-aminobutanoate_N Source